One subsystem of Path2Models BMID000000140745, a genome-scale metabolic model of Vibrio cholerae serotype O1 (strain MJ-1236): 1 reaction and 1 gene.
The model assigns no subsystems; reactions are grouped by the KEGG pathway of their KEGG reaction, so a group may be only a fragment of its pathway. Arrows are two-way because the pipeline did not curate directions.

1. acetaldehyde:NAD+ oxidoreductase (CoA-acetylating), EC 1.2.1.10
   H(+) + NADH(2-) + acetyl-CoA(4-) <=> CoA + acetaldehyde + NAD(+)  (intracellular)
   Genes: VCD_002334

Subsystem: Dioxin degradation